Cardiolipin Biosynthesis CL(18:1(9Z)/22:6(4Z,7Z,10Z,13Z,16Z,19Z)/22:6(4Z,7Z,10Z,13Z,16Z,19Z)/16:1(9Z)) (SMP0029257, PW030134)

Organism: Homo sapiens
Category: Metabolic

Reactions
1. NADH + Dihydroxyacetone phosphate + Hydrogen Ion => NAD + Glycerol 3-phosphate; catalyst: Glycerol-3-phosphate dehydrogenase [NAD(+)], cytoplasmic (GPD1)
2. Oleoyl-CoA + Glycerol 3-phosphate => Coenzyme A + LPA(18:1(9Z)/0:0); catalyst: Glycerol-3-phosphate acyltransferase 1, mitochondrial (GPAM)
3. Docosahexaenoyl-CoA + LPA(18:1(9Z)/0:0) => Coenzyme A + PA(18:1(9Z)/22:6(4Z,7Z,10Z,13Z,16Z,19Z)); catalyst: 1-acyl-sn-glycerol-3-phosphate acyltransferase epsilon (AGPAT5)
4. Cytidine triphosphate + PA(18:1(9Z)/22:6(4Z,7Z,10Z,13Z,16Z,19Z)) => CDP-DG(18:1(9Z)/22:6(4Z,7Z,10Z,13Z,16Z,19Z)) + Pyrophosphate; catalyst: Phosphatidate cytidylyltransferase 2 (CDS2); EC 2.7.7.41
5. CDP-DG(18:1(9Z)/22:6(4Z,7Z,10Z,13Z,16Z,19Z)) + Glycerol 3-phosphate => Cytidine monophosphate + PGP(18:1(9Z)/22:6(4Z,7Z,10Z,13Z,16Z,19Z)); catalyst: CDP-diacylglycerol--glycerol-3-phosphate 3-phosphatidyltransferase, mitochondrial (PGS1); EC 2.7.8.5
6. Water + PGP(18:1(9Z)/22:6(4Z,7Z,10Z,13Z,16Z,19Z)) => PG(18:1(9Z)/22:6(4Z,7Z,10Z,13Z,16Z,19Z)) + Phosphate; catalyst: Phosphatidylglycerophosphatase and protein-tyrosine phosphatase 1 (PTPMT1)
7. PG(18:1(9Z)/22:6(4Z,7Z,10Z,13Z,16Z,19Z)) + CDP-DG(22:6(4Z,7Z,10Z,13Z,16Z,19Z)/16:1(9Z)) => Cytidine monophosphate + CL(18:1(9Z)/22:6(4Z,7Z,10Z,13Z,16Z,19Z)/22:6(4Z,7Z,10Z,13Z,16Z,19Z)/16:1(9Z)); catalyst: Cardiolipin synthase (CRLS1)

Linked pathways
Glycolysis via Dihydroxyacetone phosphate

Proteins
Phosphatidate cytidylyltransferase 2 (CDS2, O95674); Cardiolipin synthase (CRLS1, Q9UJA2); CDP-diacylglycerol--glycerol-3-phosphate 3-phosphatidyltransferase, mitochondrial (PGS1, Q32NB8); Glycerol-3-phosphate acyltransferase 1, mitochondrial (GPAM, Q9HCL2); Glycerol-3-phosphate dehydrogenase [NAD(+)], cytoplasmic (GPD1, P21695); Phosphatidylglycerophosphatase and protein-tyrosine phosphatase 1 (PTPMT1, Q8WUK0); 1-acyl-sn-glycerol-3-phosphate acyltransferase epsilon (AGPAT5, Q9NUQ2)

Metabolites
CDP-DG(18:1(9Z)/22:6(4Z,7Z,10Z,13Z,16Z,19Z)); CDP-DG(22:6(4Z,7Z,10Z,13Z,16Z,19Z)/16:1(9Z)); CL(18:1(9Z)/22:6(4Z,7Z,10Z,13Z,16Z,19Z)/22:6(4Z,7Z,10Z,13Z,16Z,19Z)/16:1(9Z)); Coenzyme A; Cytidine monophosphate; Cytidine triphosphate; Dihydroxyacetone phosphate; Docosahexaenoyl-CoA; Glycerol 3-phosphate; Hydrogen Ion; LPA(18:1(9Z)/0:0); NAD; NADH; Oleoyl-CoA; PA(18:1(9Z)/22:6(4Z,7Z,10Z,13Z,16Z,19Z)); PG(18:1(9Z)/22:6(4Z,7Z,10Z,13Z,16Z,19Z)); PGP(18:1(9Z)/22:6(4Z,7Z,10Z,13Z,16Z,19Z)); Phosphate; Pyrophosphate; Water

Summary
Cardiolipin (CL) is an important component of the inner mitochondrial membrane where it constitutes about 20% of the total lipid composition. It is essential for the optimal function of numerous enzymes that are involved in mitochondrial energy metabolism. (Wikipedia) Cardiolipin biosynthesis occurs mainly in the mitochondria, but there also exists an alternative synthesis route for CDP-diacylglycerol that takes place in the endoplasmic reticulum. This second route may supplement this pathway. All membrane-localized enzymes are coloured dark green in the image. First, dihydroxyacetone phosphate (or glycerone phosphate) from glycolysis is used by the cytosolic enzyme glycerol-3-phosphate dehydrogenase [NAD(+)] to synthesize sn-glycerol 3-phosphate. Second, the mitochondrial outer membrane enzyme glycerol-3-phosphate acyltransferase esterifies an acyl-group to the sn-1 position of sn-glycerol 3-phosphate to form 1-acyl-sn-glycerol 3-phosphate (lysophosphatidic acid or LPA). Third, the enzyme 1-acyl-sn-glycerol-3-phosphate acyltransferase converts LPA into phosphatidic acid (PA or 1,2-diacyl-sn-glycerol 3-phosphate) by esterifying an acyl-group to the sn-2 position of the glycerol backbone. PA is then transferred to the inner mitochondrial membrane to continue cardiolipin synthesis. Fourth, magnesium-dependent phosphatidate cytidylyltransferase catalyzes the conversion of PA into CDP-diacylglycerol. Fifth, CDP-diacylglycerol--glycerol-3-phosphate 3-phosphatidyltransferase synthesizes phosphatidylglycerophosphate (PGP). Sixth, phosphatidylglycerophosphatase and protein-tyrosine phosphatase dephosphorylates PGP to form phosphatidylglycerol (PG). Last, cardiolipin synthase catalyzes the synthesis of cardiolipin by transferring a phosphatidyl group from a second CDP-diacylglycerol to PG. It requires a divalent metal cation cofactor.

References
PMID 16678169, PMID 21173190, PMID 22409430, PMID 18238778, PMID 16460752, PMID 24549054, PMID 7772607, PMID 14702039, PMID 17974005